Path2Models BMID000000142521: N-Glycan biosynthesis
Organism: Corynebacterium glutamicum (strain ATCC 13032 / DSM 20300 / JCM 1318 / LMG 3730 / NCIMB 10025)
1 reaction and 1 gene.
The model assigns no subsystems; reactions are grouped by the KEGG pathway of their KEGG reaction, so a group may be only a fragment of its pathway. Arrows are two-way because the pipeline did not curate directions.

1. GDPmannose:dolichyl-phosphate O-beta-D-mannosyltransferase (MNXR59218_i), EC 2.4.1.83
   H(+) + GDP-alpha-D-mannose + Dolichyl phosphate <-> Dolichyl phosphate D-mannose + GDP(2-)  (intracellular)
   Genes: cg1672